# Cardiolipin Biosynthesis CL(18:1(9Z)/18:1(9Z)/20:5(5Z,8Z,11Z,14Z,17Z)/18:2(9Z,12Z)) (SMP0652869)

Organism: Rattus norvegicus
Category: Metabolite Pathway / Metabolic
Propagated by homology from SMP02147

## Summary
Cardiolipin (CL) is an important component of the inner mitochondrial membrane where it constitutes about 20% of the total lipid composition. It is essential for the optimal function of numerous enzymes that are involved in mitochondrial energy metabolism (Wikipedia). Cardiolipin biosynthesis occurs mainly in the mitochondria, but there also exists an alternative synthesis route for CDP-diacylglycerol that takes place in the endoplasmic reticulum. This second route may supplement this pathway. All membrane-localized enzymes are coloured dark green in the image. First, dihydroxyacetone phosphate (or glycerone phosphate) from glycolysis is used by the cytosolic enzyme glycerol-3-phosphate dehydrogenase [NAD(+)] to synthesize sn-glycerol 3-phosphate. Second, the mitochondrial outer membrane enzyme glycerol-3-phosphate acyltransferase esterifies an acyl-group to the sn-1 position of sn-glycerol 3-phosphate to form 1-acyl-sn-glycerol 3-phosphate (lysophosphatidic acid or LPA). Third, the enzyme 1-acyl-sn-glycerol-3-phosphate acyltransferase converts LPA into phosphatidic acid (PA or 1,2-diacyl-sn-glycerol 3-phosphate) by esterifying an acyl-group to the sn-2 position of the glycerol backbone. PA is then transferred to the inner mitochondrial membrane to continue cardiolipin synthesis. Fourth, magnesium-dependent phosphatidate cytidylyltransferase catalyzes the conversion of PA into CDP-diacylglycerol. Fifth, CDP-diacylglycerol--glycerol-3-phosphate 3-phosphatidyltransferase synthesizes phosphatidylglycerophosphate (PGP). Sixth, phosphatidylglycerophosphatase and protein-tyrosine phosphatase dephosphorylates PGP to form phosphatidylglycerol (PG). Last, cardiolipin synthase catalyzes the synthesis of cardiolipin by transferring a phosphatidyl group from a second CDP-diacylglycerol to PG. It requires a divalent metal cation cofactor.

## References
PMID 15057822, PMID 22673903, PMID 15489334, PMID 15632090